KBase model GCF_000017545.1: beta-Alanine metabolism
Organism: Fervidobacterium nodosum Rt17-B1
3 reactions and 3 genes.
The model file names no subsystems; reactions are grouped by the subsystem or pathway that their identifiers have in BiGG, VMH, KEGG or MetaCyc, so a group may be only a fragment of its pathway.

reaction | equation | compartment | EC | gene rule | PMID
rxn02181_c0: 3-Hydroxypropionyl-CoA hydro-lyase | 3-Hydroxypropanoyl-CoA ⇌ H2O + Acrylyl-CoA | cytosol | 4.2.1.116, 4.2.1.17 | FNOD_RS06170 | -
rxn00346_c0: L-aspartate 1-carboxy-lyase (beta-alanine-forming) | L-Aspartate + H+ → CO2 + beta-Alanine | cytosol | 4.1.1.11, 4.1.1.15 | FNOD_RS04600 | -
rxn01791_c0: (R)-Pantoate:beta-alanine ligase (AMP-forming) | ATP + beta-Alanine + Pantoate → PPi + AMP + 2 H+ + PAN | cytosol | 6.3.2.1 | FNOD_RS08185 | -

Genes: FNOD_RS06170, FNOD_RS04600, FNOD_RS08185